Generated by homology with MetaCyc database (JunGeng/Microbiota-D3): glycolysis I (from glucose 6-phosphate)
Organism: Hoylesella buccalis ATCC 35310
8 reactions and 8 genes.

1. glyceraldehyde-3-phosphate dehydrogenase;NAD-dependent glyceraldehyde-3-phosphate dehydrogenase;NAD+-dependent glyceraldehyde-3-phosphate dehydrogenase;glyceraldehyde 3-phosphate dehydrogenase (GAPOXNPHOSPHN-RXN), EC 1.2.1.12
   D-glyceraldehyde 3-phosphate + NAD+ + phosphate <=> 3-phospho-D-glyceroyl-phosphate + NADH + H+  (system)
   Genes: gap

2. phosphoglycerate kinase;3-phosphoglycerate kinase (PHOSGLYPHOS-RXN), EC 2.7.2.3
   ATP + 3-phospho-D-glycerate <=> ADP + 3-phospho-D-glyceroyl-phosphate  (system)
   Genes: WP_004350367.1

3. 2,3-bisphosphoglycerate-independent phosphoglycerate mutase;2,3-bisphosphoglycerate-dependent phosphoglycerate mutase;cofactor-independent phosphoglycerate mutase (3PGAREARR-RXN), EC 5.4.2.12
   2-phospho-D-glycerate <=> 3-phospho-D-glycerate  (system)
   Genes: WP_040562678.1

4. enolase;phosphoglycerate enolase;phosphopyruvate hydratase (2PGADEHYDRAT-RXN), EC 4.2.1.11
   2-phospho-D-glycerate <=> phosphoenolpyruvate + H2O  (system)
   Genes: WP_004348729.1

5. pyruvate kinase (PEPDEPHOS-RXN), EC 2.7.1.40
   ADP + phosphoenolpyruvate + H+ => ATP + pyruvate  (system)
   Genes: WP_004347687.1

6. triose phosphate isomerase;D-glyceraldehyde-3-phosphate aldose-ketose-isomerase;triosephosphate isomerase;triose-phosphate isomerase (TRIOSEPISOMERIZATION-RXN), EC 5.3.1.1
   D-glyceraldehyde 3-phosphate <=> glycerone phosphate  (system)
   Genes: WP_004348516.1

7. phosphohexose isomerase;phosphoglucose isomerase;glucose-6-phosphate isomerase;Glucose-6-phosphate isomerase;glucose 6-phosphate isomerase (PGLUCISOM-RXN), EC 5.3.1.9
   D-glucose-6-phosphate <=> beta-D-fructofuranose 6-phosphate  (system)
   Genes: WP_004349360.1

8. 6-phosphofructokinase;6-phosphofructose kinase (6PFRUCTPHOS-RXN), EC 2.7.1.11
   ATP + beta-D-fructofuranose 6-phosphate => ADP + beta-D-fructose 1,6-bisphosphate + H+  (system)
   Genes: WP_004350466.1